Reactions with no subsystem in Komagataella phaffii GS115 (part 95 of 129)
Subsystem of modelPP_PHO (edkerk/pcSecYeastSpecies), a genome-scale metabolic model of Komagataella phaffii GS115. It holds 18092 reactions and 849 genes.

15584. r_PAS_chr2-1_0657_peptide_translation
   1882 H2O + 941 ATP + 941 GTP + 14 L-Tyrosyl-tRNA(Tyr) + 41 L-Alanyl-tRNA(Ala) + 15 L-Arginyl-tRNA(Arg) + 28 L-Asparaginyl-tRNA(Asn) + 3 L-Cysteinyl-tRNA(Cys) + 18 L-Glutaminyl-tRNA(Gln) + 33 Glycyl-tRNA(Gly) + 11 L-Histidyl-tRNA(His) + 36 L-Isoleucyl-tRNA(Ile) + 49 L-Leucyl-tRNA(Leu) + 28 L-Lysine-tRNA (Lys) + 9 L-Methionyl-tRNA (Met) + 13 L-Phenylalanyl-tRNA(Phe) + 18 L-Prolyl-tRNA(Pro) + 39 L-Seryl-tRNA(Ser) + 26 L-Threonyl-tRNA(Thr) + 3 L-Tryptophanyl-tRNA(Trp) + 35 L-Valyl-tRNA(Val) + 21 L-Aspartyl-tRNA(Asp) + 30 L-Glutamyl-tRNA(Glu) => 1882 H+ + 1882 Phosphate + 941 ADP + 941 GDP + 14 tRNA(Tyr) + 41 tRNA(Ala) + 15 tRNA(Arg) + 28 tRNA(Asn) + 3 tRNA(Cys) + 18 tRNA(Gln) + 33 tRNA(Gly) + 11 tRNA(His) + 36 tRNA(Ile) + 49 tRNA(Leu) + 28 tRNA(Lys) + 9 tRNA(Met) + 13 tRNA(Phe) + 18 tRNA(Pro) + 39 tRNA(Ser) + 26 tRNA(Thr) + 3 tRNA(Trp) + 35 tRNA(Val) + 21 tRNA(Asp) + 30 tRNA (Glu) + PAS_chr2-1_0657_peptide  (cytoplasm)

15585. r_PAS_chr2-1_0659_peptide_translation
   2306 H2O + 1153 ATP + 1153 GTP + 30 L-Tyrosyl-tRNA(Tyr) + 49 L-Alanyl-tRNA(Ala) + 22 L-Arginyl-tRNA(Arg) + 21 L-Asparaginyl-tRNA(Asn) + 9 L-Cysteinyl-tRNA(Cys) + 6 L-Glutaminyl-tRNA(Gln) + 48 Glycyl-tRNA(Gly) + 8 L-Histidyl-tRNA(His) + 61 L-Isoleucyl-tRNA(Ile) + 54 L-Leucyl-tRNA(Leu) + 23 L-Lysine-tRNA (Lys) + 11 L-Methionyl-tRNA (Met) + 42 L-Phenylalanyl-tRNA(Phe) + 22 L-Prolyl-tRNA(Pro) + 44 L-Seryl-tRNA(Ser) + 35 L-Threonyl-tRNA(Thr) + 13 L-Tryptophanyl-tRNA(Trp) + 38 L-Valyl-tRNA(Val) + 13 L-Aspartyl-tRNA(Asp) + 27 L-Glutamyl-tRNA(Glu) => 2306 H+ + 2306 Phosphate + 1153 ADP + 1153 GDP + 30 tRNA(Tyr) + 49 tRNA(Ala) + 22 tRNA(Arg) + 21 tRNA(Asn) + 9 tRNA(Cys) + 6 tRNA(Gln) + 48 tRNA(Gly) + 8 tRNA(His) + 61 tRNA(Ile) + 54 tRNA(Leu) + 23 tRNA(Lys) + 11 tRNA(Met) + 42 tRNA(Phe) + 22 tRNA(Pro) + 44 tRNA(Ser) + 35 tRNA(Thr) + 13 tRNA(Trp) + 38 tRNA(Val) + 13 tRNA(Asp) + 27 tRNA (Glu) + PAS_chr2-1_0659_peptide  (cytoplasm)

15586. r_PAS_chr2-1_0660_peptide_translation
   2306 H2O + 1153 ATP + 1153 GTP + 18 L-Tyrosyl-tRNA(Tyr) + 56 L-Alanyl-tRNA(Ala) + 25 L-Arginyl-tRNA(Arg) + 26 L-Asparaginyl-tRNA(Asn) + 3 L-Cysteinyl-tRNA(Cys) + 17 L-Glutaminyl-tRNA(Gln) + 35 Glycyl-tRNA(Gly) + 13 L-Histidyl-tRNA(His) + 35 L-Isoleucyl-tRNA(Ile) + 54 L-Leucyl-tRNA(Leu) + 45 L-Lysine-tRNA (Lys) + 6 L-Methionyl-tRNA (Met) + 23 L-Phenylalanyl-tRNA(Phe) + 26 L-Prolyl-tRNA(Pro) + 48 L-Seryl-tRNA(Ser) + 28 L-Threonyl-tRNA(Thr) + 5 L-Tryptophanyl-tRNA(Trp) + 41 L-Valyl-tRNA(Val) + 34 L-Aspartyl-tRNA(Asp) + 38 L-Glutamyl-tRNA(Glu) => 2306 H+ + 2306 Phosphate + 1153 ADP + 1153 GDP + 18 tRNA(Tyr) + 56 tRNA(Ala) + 25 tRNA(Arg) + 26 tRNA(Asn) + 3 tRNA(Cys) + 17 tRNA(Gln) + 35 tRNA(Gly) + 13 tRNA(His) + 35 tRNA(Ile) + 54 tRNA(Leu) + 45 tRNA(Lys) + 6 tRNA(Met) + 23 tRNA(Phe) + 26 tRNA(Pro) + 48 tRNA(Ser) + 28 tRNA(Thr) + 5 tRNA(Trp) + 41 tRNA(Val) + 34 tRNA(Asp) + 38 tRNA (Glu) + PAS_chr2-1_0660_peptide  (cytoplasm)

15587. r_PAS_chr2-1_0661_peptide_translation
   7518 H2O + 3759 ATP + 3759 GTP + 100 L-Tyrosyl-tRNA(Tyr) + 142 L-Alanyl-tRNA(Ala) + 114 L-Arginyl-tRNA(Arg) + 86 L-Asparaginyl-tRNA(Asn) + 29 L-Cysteinyl-tRNA(Cys) + 78 L-Glutaminyl-tRNA(Gln) + 119 Glycyl-tRNA(Gly) + 41 L-Histidyl-tRNA(His) + 121 L-Isoleucyl-tRNA(Ile) + 179 L-Leucyl-tRNA(Leu) + 72 L-Lysine-tRNA (Lys) + 52 L-Methionyl-tRNA (Met) + 116 L-Phenylalanyl-tRNA(Phe) + 84 L-Prolyl-tRNA(Pro) + 120 L-Seryl-tRNA(Ser) + 94 L-Threonyl-tRNA(Thr) + 40 L-Tryptophanyl-tRNA(Trp) + 107 L-Valyl-tRNA(Val) + 87 L-Aspartyl-tRNA(Asp) + 98 L-Glutamyl-tRNA(Glu) => 7518 H+ + 7518 Phosphate + 3759 ADP + 3759 GDP + 100 tRNA(Tyr) + 142 tRNA(Ala) + 114 tRNA(Arg) + 86 tRNA(Asn) + 29 tRNA(Cys) + 78 tRNA(Gln) + 119 tRNA(Gly) + 41 tRNA(His) + 121 tRNA(Ile) + 179 tRNA(Leu) + 72 tRNA(Lys) + 52 tRNA(Met) + 116 tRNA(Phe) + 84 tRNA(Pro) + 120 tRNA(Ser) + 94 tRNA(Thr) + 40 tRNA(Trp) + 107 tRNA(Val) + 87 tRNA(Asp) + 98 tRNA (Glu) + PAS_chr2-1_0661_peptide  (cytoplasm)

15588. r_PAS_chr2-1_0667_peptide_translation
   2718 H2O + 1359 ATP + 1359 GTP + 31 L-Tyrosyl-tRNA(Tyr) + 34 L-Alanyl-tRNA(Ala) + 39 L-Arginyl-tRNA(Arg) + 32 L-Asparaginyl-tRNA(Asn) + 11 L-Cysteinyl-tRNA(Cys) + 22 L-Glutaminyl-tRNA(Gln) + 42 Glycyl-tRNA(Gly) + 17 L-Histidyl-tRNA(His) + 37 L-Isoleucyl-tRNA(Ile) + 73 L-Leucyl-tRNA(Leu) + 33 L-Lysine-tRNA (Lys) + 10 L-Methionyl-tRNA (Met) + 31 L-Phenylalanyl-tRNA(Phe) + 26 L-Prolyl-tRNA(Pro) + 54 L-Seryl-tRNA(Ser) + 39 L-Threonyl-tRNA(Thr) + 13 L-Tryptophanyl-tRNA(Trp) + 39 L-Valyl-tRNA(Val) + 50 L-Aspartyl-tRNA(Asp) + 46 L-Glutamyl-tRNA(Glu) => 2718 H+ + 2718 Phosphate + 1359 ADP + 1359 GDP + 31 tRNA(Tyr) + 34 tRNA(Ala) + 39 tRNA(Arg) + 32 tRNA(Asn) + 11 tRNA(Cys) + 22 tRNA(Gln) + 42 tRNA(Gly) + 17 tRNA(His) + 37 tRNA(Ile) + 73 tRNA(Leu) + 33 tRNA(Lys) + 10 tRNA(Met) + 31 tRNA(Phe) + 26 tRNA(Pro) + 54 tRNA(Ser) + 39 tRNA(Thr) + 13 tRNA(Trp) + 39 tRNA(Val) + 50 tRNA(Asp) + 46 tRNA (Glu) + PAS_chr2-1_0667_peptide  (cytoplasm)

15589. r_PAS_chr2-1_0668_peptide_translation
   3226 H2O + 1613 ATP + 1613 GTP + 31 L-Tyrosyl-tRNA(Tyr) + 31 L-Alanyl-tRNA(Ala) + 46 L-Arginyl-tRNA(Arg) + 50 L-Asparaginyl-tRNA(Asn) + 16 L-Glutaminyl-tRNA(Gln) + 22 Glycyl-tRNA(Gly) + 19 L-Histidyl-tRNA(His) + 44 L-Isoleucyl-tRNA(Ile) + 91 L-Leucyl-tRNA(Leu) + 65 L-Lysine-tRNA (Lys) + 11 L-Methionyl-tRNA (Met) + 46 L-Phenylalanyl-tRNA(Phe) + 36 L-Prolyl-tRNA(Pro) + 66 L-Seryl-tRNA(Ser) + 42 L-Threonyl-tRNA(Thr) + 12 L-Tryptophanyl-tRNA(Trp) + 49 L-Valyl-tRNA(Val) + 69 L-Aspartyl-tRNA(Asp) + 60 L-Glutamyl-tRNA(Glu) => 3226 H+ + 3226 Phosphate + 1613 ADP + 1613 GDP + 31 tRNA(Tyr) + 31 tRNA(Ala) + 46 tRNA(Arg) + 50 tRNA(Asn) + 16 tRNA(Gln) + 22 tRNA(Gly) + 19 tRNA(His) + 44 tRNA(Ile) + 91 tRNA(Leu) + 65 tRNA(Lys) + 11 tRNA(Met) + 46 tRNA(Phe) + 36 tRNA(Pro) + 66 tRNA(Ser) + 42 tRNA(Thr) + 12 tRNA(Trp) + 49 tRNA(Val) + 69 tRNA(Asp) + 60 tRNA (Glu) + PAS_chr2-1_0668_peptide  (cytoplasm)

15590. r_PAS_chr2-1_0673_peptide_translation
   1850 H2O + 925 ATP + 925 GTP + 21 L-Tyrosyl-tRNA(Tyr) + 17 L-Alanyl-tRNA(Ala) + 30 L-Arginyl-tRNA(Arg) + 23 L-Asparaginyl-tRNA(Asn) + 5 L-Cysteinyl-tRNA(Cys) + 19 L-Glutaminyl-tRNA(Gln) + 25 Glycyl-tRNA(Gly) + 16 L-Histidyl-tRNA(His) + 33 L-Isoleucyl-tRNA(Ile) + 40 L-Leucyl-tRNA(Leu) + 29 L-Lysine-tRNA (Lys) + 13 L-Methionyl-tRNA (Met) + 22 L-Phenylalanyl-tRNA(Phe) + 21 L-Prolyl-tRNA(Pro) + 39 L-Seryl-tRNA(Ser) + 21 L-Threonyl-tRNA(Thr) + 7 L-Tryptophanyl-tRNA(Trp) + 23 L-Valyl-tRNA(Val) + 29 L-Aspartyl-tRNA(Asp) + 29 L-Glutamyl-tRNA(Glu) => 1850 H+ + 1850 Phosphate + 925 ADP + 925 GDP + 21 tRNA(Tyr) + 17 tRNA(Ala) + 30 tRNA(Arg) + 23 tRNA(Asn) + 5 tRNA(Cys) + 19 tRNA(Gln) + 25 tRNA(Gly) + 16 tRNA(His) + 33 tRNA(Ile) + 40 tRNA(Leu) + 29 tRNA(Lys) + 13 tRNA(Met) + 22 tRNA(Phe) + 21 tRNA(Pro) + 39 tRNA(Ser) + 21 tRNA(Thr) + 7 tRNA(Trp) + 23 tRNA(Val) + 29 tRNA(Asp) + 29 tRNA (Glu) + PAS_chr2-1_0673_peptide  (cytoplasm)

15591. r_PAS_chr2-1_0679_peptide_translation
   2826 H2O + 1413 ATP + 1413 GTP + 21 L-Tyrosyl-tRNA(Tyr) + 72 L-Alanyl-tRNA(Ala) + 29 L-Arginyl-tRNA(Arg) + 24 L-Asparaginyl-tRNA(Asn) + 8 L-Cysteinyl-tRNA(Cys) + 29 L-Glutaminyl-tRNA(Gln) + 66 Glycyl-tRNA(Gly) + 15 L-Histidyl-tRNA(His) + 48 L-Isoleucyl-tRNA(Ile) + 53 L-Leucyl-tRNA(Leu) + 39 L-Lysine-tRNA (Lys) + 12 L-Methionyl-tRNA (Met) + 28 L-Phenylalanyl-tRNA(Phe) + 32 L-Prolyl-tRNA(Pro) + 46 L-Seryl-tRNA(Ser) + 46 L-Threonyl-tRNA(Thr) + 5 L-Tryptophanyl-tRNA(Trp) + 51 L-Valyl-tRNA(Val) + 40 L-Aspartyl-tRNA(Asp) + 42 L-Glutamyl-tRNA(Glu) => 2826 H+ + 2826 Phosphate + 1413 ADP + 1413 GDP + 21 tRNA(Tyr) + 72 tRNA(Ala) + 29 tRNA(Arg) + 24 tRNA(Asn) + 8 tRNA(Cys) + 29 tRNA(Gln) + 66 tRNA(Gly) + 15 tRNA(His) + 48 tRNA(Ile) + 53 tRNA(Leu) + 39 tRNA(Lys) + 12 tRNA(Met) + 28 tRNA(Phe) + 32 tRNA(Pro) + 46 tRNA(Ser) + 46 tRNA(Thr) + 5 tRNA(Trp) + 51 tRNA(Val) + 40 tRNA(Asp) + 42 tRNA (Glu) + PAS_chr2-1_0679_peptide  (cytoplasm)

15592. r_PAS_chr2-1_0681_peptide_translation
   826 H2O + 413 ATP + 413 GTP + 7 L-Tyrosyl-tRNA(Tyr) + 15 L-Alanyl-tRNA(Ala) + 9 L-Arginyl-tRNA(Arg) + 7 L-Asparaginyl-tRNA(Asn) + L-Cysteinyl-tRNA(Cys) + 9 L-Glutaminyl-tRNA(Gln) + 16 Glycyl-tRNA(Gly) + 6 L-Histidyl-tRNA(His) + 21 L-Isoleucyl-tRNA(Ile) + 15 L-Leucyl-tRNA(Leu) + 17 L-Lysine-tRNA (Lys) + 5 L-Methionyl-tRNA (Met) + 9 L-Phenylalanyl-tRNA(Phe) + 7 L-Prolyl-tRNA(Pro) + 8 L-Seryl-tRNA(Ser) + 6 L-Threonyl-tRNA(Thr) + 3 L-Tryptophanyl-tRNA(Trp) + 12 L-Valyl-tRNA(Val) + 16 L-Aspartyl-tRNA(Asp) + 17 L-Glutamyl-tRNA(Glu) => 826 H+ + 826 Phosphate + 413 ADP + 413 GDP + 7 tRNA(Tyr) + 15 tRNA(Ala) + 9 tRNA(Arg) + 7 tRNA(Asn) + tRNA(Cys) + 9 tRNA(Gln) + 16 tRNA(Gly) + 6 tRNA(His) + 21 tRNA(Ile) + 15 tRNA(Leu) + 17 tRNA(Lys) + 5 tRNA(Met) + 9 tRNA(Phe) + 7 tRNA(Pro) + 8 tRNA(Ser) + 6 tRNA(Thr) + 3 tRNA(Trp) + 12 tRNA(Val) + 16 tRNA(Asp) + 17 tRNA (Glu) + PAS_chr2-1_0681_peptide  (cytoplasm)

15593. r_PAS_chr2-1_0684_peptide_translation
   1566 H2O + 783 ATP + 783 GTP + 12 L-Tyrosyl-tRNA(Tyr) + 17 L-Alanyl-tRNA(Ala) + 17 L-Arginyl-tRNA(Arg) + 27 L-Asparaginyl-tRNA(Asn) + 11 L-Cysteinyl-tRNA(Cys) + 15 L-Glutaminyl-tRNA(Gln) + 23 Glycyl-tRNA(Gly) + 2 L-Histidyl-tRNA(His) + 35 L-Isoleucyl-tRNA(Ile) + 50 L-Leucyl-tRNA(Leu) + 22 L-Lysine-tRNA (Lys) + 6 L-Methionyl-tRNA (Met) + 11 L-Phenylalanyl-tRNA(Phe) + 21 L-Prolyl-tRNA(Pro) + 28 L-Seryl-tRNA(Ser) + 24 L-Threonyl-tRNA(Thr) + L-Tryptophanyl-tRNA(Trp) + 22 L-Valyl-tRNA(Val) + 20 L-Aspartyl-tRNA(Asp) + 27 L-Glutamyl-tRNA(Glu) => 1566 H+ + 1566 Phosphate + 783 ADP + 783 GDP + 12 tRNA(Tyr) + 17 tRNA(Ala) + 17 tRNA(Arg) + 27 tRNA(Asn) + 11 tRNA(Cys) + 15 tRNA(Gln) + 23 tRNA(Gly) + 2 tRNA(His) + 35 tRNA(Ile) + 50 tRNA(Leu) + 22 tRNA(Lys) + 6 tRNA(Met) + 11 tRNA(Phe) + 21 tRNA(Pro) + 28 tRNA(Ser) + 24 tRNA(Thr) + tRNA(Trp) + 22 tRNA(Val) + 20 tRNA(Asp) + 27 tRNA (Glu) + PAS_chr2-1_0684_peptide  (cytoplasm)

15594. r_PAS_chr2-1_0687_peptide_translation
   638 H2O + 319 ATP + 319 GTP + 4 L-Tyrosyl-tRNA(Tyr) + 18 L-Alanyl-tRNA(Ala) + 2 L-Arginyl-tRNA(Arg) + 4 L-Asparaginyl-tRNA(Asn) + 4 L-Cysteinyl-tRNA(Cys) + 2 L-Glutaminyl-tRNA(Gln) + 24 Glycyl-tRNA(Gly) + 2 L-Histidyl-tRNA(His) + 16 L-Isoleucyl-tRNA(Ile) + 19 L-Leucyl-tRNA(Leu) + 4 L-Lysine-tRNA (Lys) + 8 L-Methionyl-tRNA (Met) + 11 L-Phenylalanyl-tRNA(Phe) + 6 L-Prolyl-tRNA(Pro) + 10 L-Seryl-tRNA(Ser) + 5 L-Threonyl-tRNA(Thr) + 13 L-Valyl-tRNA(Val) + 3 L-Aspartyl-tRNA(Asp) + 4 L-Glutamyl-tRNA(Glu) => 638 H+ + 638 Phosphate + 319 ADP + 319 GDP + 4 tRNA(Tyr) + 18 tRNA(Ala) + 2 tRNA(Arg) + 4 tRNA(Asn) + 4 tRNA(Cys) + 2 tRNA(Gln) + 24 tRNA(Gly) + 2 tRNA(His) + 16 tRNA(Ile) + 19 tRNA(Leu) + 4 tRNA(Lys) + 8 tRNA(Met) + 11 tRNA(Phe) + 6 tRNA(Pro) + 10 tRNA(Ser) + 5 tRNA(Thr) + 13 tRNA(Val) + 3 tRNA(Asp) + 4 tRNA (Glu) + PAS_chr2-1_0687_peptide  (cytoplasm)

15595. r_PAS_chr2-1_0692_peptide_translation
   1298 H2O + 649 ATP + 649 GTP + 14 L-Tyrosyl-tRNA(Tyr) + 20 L-Alanyl-tRNA(Ala) + 7 L-Arginyl-tRNA(Arg) + 9 L-Asparaginyl-tRNA(Asn) + 6 L-Cysteinyl-tRNA(Cys) + 16 L-Glutaminyl-tRNA(Gln) + 20 Glycyl-tRNA(Gly) + 2 L-Histidyl-tRNA(His) + 29 L-Isoleucyl-tRNA(Ile) + 49 L-Leucyl-tRNA(Leu) + 19 L-Lysine-tRNA (Lys) + 10 L-Methionyl-tRNA (Met) + 20 L-Phenylalanyl-tRNA(Phe) + 12 L-Prolyl-tRNA(Pro) + 38 L-Seryl-tRNA(Ser) + 14 L-Threonyl-tRNA(Thr) + 3 L-Tryptophanyl-tRNA(Trp) + 24 L-Valyl-tRNA(Val) + 7 L-Aspartyl-tRNA(Asp) + 5 L-Glutamyl-tRNA(Glu) => 1298 H+ + 1298 Phosphate + 649 ADP + 649 GDP + 14 tRNA(Tyr) + 20 tRNA(Ala) + 7 tRNA(Arg) + 9 tRNA(Asn) + 6 tRNA(Cys) + 16 tRNA(Gln) + 20 tRNA(Gly) + 2 tRNA(His) + 29 tRNA(Ile) + 49 tRNA(Leu) + 19 tRNA(Lys) + 10 tRNA(Met) + 20 tRNA(Phe) + 12 tRNA(Pro) + 38 tRNA(Ser) + 14 tRNA(Thr) + 3 tRNA(Trp) + 24 tRNA(Val) + 7 tRNA(Asp) + 5 tRNA (Glu) + PAS_chr2-1_0692_peptide  (cytoplasm)

15596. r_PAS_chr2-1_0694_peptide_translation
   2938 H2O + 1469 ATP + 1469 GTP + 16 L-Tyrosyl-tRNA(Tyr) + 27 L-Alanyl-tRNA(Ala) + 33 L-Arginyl-tRNA(Arg) + 39 L-Asparaginyl-tRNA(Asn) + 6 L-Cysteinyl-tRNA(Cys) + 23 L-Glutaminyl-tRNA(Gln) + 24 Glycyl-tRNA(Gly) + 17 L-Histidyl-tRNA(His) + 61 L-Isoleucyl-tRNA(Ile) + 99 L-Leucyl-tRNA(Leu) + 44 L-Lysine-tRNA (Lys) + 14 L-Methionyl-tRNA (Met) + 25 L-Phenylalanyl-tRNA(Phe) + 31 L-Prolyl-tRNA(Pro) + 74 L-Seryl-tRNA(Ser) + 43 L-Threonyl-tRNA(Thr) + 3 L-Tryptophanyl-tRNA(Trp) + 51 L-Valyl-tRNA(Val) + 49 L-Aspartyl-tRNA(Asp) + 55 L-Glutamyl-tRNA(Glu) => 2938 H+ + 2938 Phosphate + 1469 ADP + 1469 GDP + 16 tRNA(Tyr) + 27 tRNA(Ala) + 33 tRNA(Arg) + 39 tRNA(Asn) + 6 tRNA(Cys) + 23 tRNA(Gln) + 24 tRNA(Gly) + 17 tRNA(His) + 61 tRNA(Ile) + 99 tRNA(Leu) + 44 tRNA(Lys) + 14 tRNA(Met) + 25 tRNA(Phe) + 31 tRNA(Pro) + 74 tRNA(Ser) + 43 tRNA(Thr) + 3 tRNA(Trp) + 51 tRNA(Val) + 49 tRNA(Asp) + 55 tRNA (Glu) + PAS_chr2-1_0694_peptide  (cytoplasm)

15597. r_PAS_chr2-1_0695_peptide_translation
   918 H2O + 459 ATP + 459 GTP + 14 L-Tyrosyl-tRNA(Tyr) + 19 L-Alanyl-tRNA(Ala) + 6 L-Arginyl-tRNA(Arg) + 12 L-Asparaginyl-tRNA(Asn) + 4 L-Cysteinyl-tRNA(Cys) + 5 L-Glutaminyl-tRNA(Gln) + 10 Glycyl-tRNA(Gly) + 4 L-Histidyl-tRNA(His) + 14 L-Isoleucyl-tRNA(Ile) + 29 L-Leucyl-tRNA(Leu) + 13 L-Lysine-tRNA (Lys) + 8 L-Methionyl-tRNA (Met) + 16 L-Phenylalanyl-tRNA(Phe) + 6 L-Prolyl-tRNA(Pro) + 13 L-Seryl-tRNA(Ser) + 18 L-Threonyl-tRNA(Thr) + 2 L-Tryptophanyl-tRNA(Trp) + 19 L-Valyl-tRNA(Val) + 11 L-Aspartyl-tRNA(Asp) + 6 L-Glutamyl-tRNA(Glu) => 918 H+ + 918 Phosphate + 459 ADP + 459 GDP + 14 tRNA(Tyr) + 19 tRNA(Ala) + 6 tRNA(Arg) + 12 tRNA(Asn) + 4 tRNA(Cys) + 5 tRNA(Gln) + 10 tRNA(Gly) + 4 tRNA(His) + 14 tRNA(Ile) + 29 tRNA(Leu) + 13 tRNA(Lys) + 8 tRNA(Met) + 16 tRNA(Phe) + 6 tRNA(Pro) + 13 tRNA(Ser) + 18 tRNA(Thr) + 2 tRNA(Trp) + 19 tRNA(Val) + 11 tRNA(Asp) + 6 tRNA (Glu) + PAS_chr2-1_0695_peptide  (cytoplasm)

15598. r_PAS_chr2-1_0697_peptide_translation
   5986 H2O + 2993 ATP + 2993 GTP + 61 L-Tyrosyl-tRNA(Tyr) + 62 L-Alanyl-tRNA(Ala) + 63 L-Arginyl-tRNA(Arg) + 88 L-Asparaginyl-tRNA(Asn) + 26 L-Cysteinyl-tRNA(Cys) + 76 L-Glutaminyl-tRNA(Gln) + 57 Glycyl-tRNA(Gly) + 31 L-Histidyl-tRNA(His) + 99 L-Isoleucyl-tRNA(Ile) + 155 L-Leucyl-tRNA(Leu) + 103 L-Lysine-tRNA (Lys) + 24 L-Methionyl-tRNA (Met) + 74 L-Phenylalanyl-tRNA(Phe) + 77 L-Prolyl-tRNA(Pro) + 132 L-Seryl-tRNA(Ser) + 76 L-Threonyl-tRNA(Thr) + 19 L-Tryptophanyl-tRNA(Trp) + 89 L-Valyl-tRNA(Val) + 76 L-Aspartyl-tRNA(Asp) + 108 L-Glutamyl-tRNA(Glu) => 5986 H+ + 5986 Phosphate + 2993 ADP + 2993 GDP + 61 tRNA(Tyr) + 62 tRNA(Ala) + 63 tRNA(Arg) + 88 tRNA(Asn) + 26 tRNA(Cys) + 76 tRNA(Gln) + 57 tRNA(Gly) + 31 tRNA(His) + 99 tRNA(Ile) + 155 tRNA(Leu) + 103 tRNA(Lys) + 24 tRNA(Met) + 74 tRNA(Phe) + 77 tRNA(Pro) + 132 tRNA(Ser) + 76 tRNA(Thr) + 19 tRNA(Trp) + 89 tRNA(Val) + 76 tRNA(Asp) + 108 tRNA (Glu) + PAS_chr2-1_0697_peptide  (cytoplasm)

15599. r_PAS_chr2-1_0698_peptide_translation
   1250 H2O + 625 ATP + 625 GTP + 10 L-Tyrosyl-tRNA(Tyr) + 18 L-Alanyl-tRNA(Ala) + 11 L-Arginyl-tRNA(Arg) + 9 L-Asparaginyl-tRNA(Asn) + 2 L-Cysteinyl-tRNA(Cys) + 12 L-Glutaminyl-tRNA(Gln) + 21 Glycyl-tRNA(Gly) + 5 L-Histidyl-tRNA(His) + 21 L-Isoleucyl-tRNA(Ile) + 27 L-Leucyl-tRNA(Leu) + 21 L-Lysine-tRNA (Lys) + 6 L-Methionyl-tRNA (Met) + 19 L-Phenylalanyl-tRNA(Phe) + 19 L-Prolyl-tRNA(Pro) + 38 L-Seryl-tRNA(Ser) + 17 L-Threonyl-tRNA(Thr) + 4 L-Tryptophanyl-tRNA(Trp) + 18 L-Valyl-tRNA(Val) + 21 L-Aspartyl-tRNA(Asp) + 13 L-Glutamyl-tRNA(Glu) => 1250 H+ + 1250 Phosphate + 625 ADP + 625 GDP + 10 tRNA(Tyr) + 18 tRNA(Ala) + 11 tRNA(Arg) + 9 tRNA(Asn) + 2 tRNA(Cys) + 12 tRNA(Gln) + 21 tRNA(Gly) + 5 tRNA(His) + 21 tRNA(Ile) + 27 tRNA(Leu) + 21 tRNA(Lys) + 6 tRNA(Met) + 19 tRNA(Phe) + 19 tRNA(Pro) + 38 tRNA(Ser) + 17 tRNA(Thr) + 4 tRNA(Trp) + 18 tRNA(Val) + 21 tRNA(Asp) + 13 tRNA (Glu) + PAS_chr2-1_0698_peptide  (cytoplasm)

15600. r_PAS_chr2-1_0710_peptide_translation
   3058 H2O + 1529 ATP + 1529 GTP + 15 L-Tyrosyl-tRNA(Tyr) + 57 L-Alanyl-tRNA(Ala) + 39 L-Arginyl-tRNA(Arg) + 33 L-Asparaginyl-tRNA(Asn) + 5 L-Cysteinyl-tRNA(Cys) + 22 L-Glutaminyl-tRNA(Gln) + 51 Glycyl-tRNA(Gly) + 11 L-Histidyl-tRNA(His) + 54 L-Isoleucyl-tRNA(Ile) + 88 L-Leucyl-tRNA(Leu) + 46 L-Lysine-tRNA (Lys) + 16 L-Methionyl-tRNA (Met) + 26 L-Phenylalanyl-tRNA(Phe) + 42 L-Prolyl-tRNA(Pro) + 62 L-Seryl-tRNA(Ser) + 43 L-Threonyl-tRNA(Thr) + L-Tryptophanyl-tRNA(Trp) + 47 L-Valyl-tRNA(Val) + 49 L-Aspartyl-tRNA(Asp) + 57 L-Glutamyl-tRNA(Glu) => 3058 H+ + 3058 Phosphate + 1529 ADP + 1529 GDP + 15 tRNA(Tyr) + 57 tRNA(Ala) + 39 tRNA(Arg) + 33 tRNA(Asn) + 5 tRNA(Cys) + 22 tRNA(Gln) + 51 tRNA(Gly) + 11 tRNA(His) + 54 tRNA(Ile) + 88 tRNA(Leu) + 46 tRNA(Lys) + 16 tRNA(Met) + 26 tRNA(Phe) + 42 tRNA(Pro) + 62 tRNA(Ser) + 43 tRNA(Thr) + tRNA(Trp) + 47 tRNA(Val) + 49 tRNA(Asp) + 57 tRNA (Glu) + PAS_chr2-1_0710_peptide  (cytoplasm)

15601. r_PAS_chr2-1_0716_peptide_translation
   2246 H2O + 1123 ATP + 1123 GTP + 18 L-Tyrosyl-tRNA(Tyr) + 50 L-Alanyl-tRNA(Ala) + 24 L-Arginyl-tRNA(Arg) + 34 L-Asparaginyl-tRNA(Asn) + 10 L-Cysteinyl-tRNA(Cys) + 24 L-Glutaminyl-tRNA(Gln) + 37 Glycyl-tRNA(Gly) + 20 L-Histidyl-tRNA(His) + 38 L-Isoleucyl-tRNA(Ile) + 42 L-Leucyl-tRNA(Leu) + 35 L-Lysine-tRNA (Lys) + 15 L-Methionyl-tRNA (Met) + 17 L-Phenylalanyl-tRNA(Phe) + 28 L-Prolyl-tRNA(Pro) + 44 L-Seryl-tRNA(Ser) + 30 L-Threonyl-tRNA(Thr) + 4 L-Tryptophanyl-tRNA(Trp) + 37 L-Valyl-tRNA(Val) + 31 L-Aspartyl-tRNA(Asp) + 23 L-Glutamyl-tRNA(Glu) => 2246 H+ + 2246 Phosphate + 1123 ADP + 1123 GDP + 18 tRNA(Tyr) + 50 tRNA(Ala) + 24 tRNA(Arg) + 34 tRNA(Asn) + 10 tRNA(Cys) + 24 tRNA(Gln) + 37 tRNA(Gly) + 20 tRNA(His) + 38 tRNA(Ile) + 42 tRNA(Leu) + 35 tRNA(Lys) + 15 tRNA(Met) + 17 tRNA(Phe) + 28 tRNA(Pro) + 44 tRNA(Ser) + 30 tRNA(Thr) + 4 tRNA(Trp) + 37 tRNA(Val) + 31 tRNA(Asp) + 23 tRNA (Glu) + PAS_chr2-1_0716_peptide  (cytoplasm)

15602. r_PAS_chr2-1_0727_peptide_translation
   1874 H2O + 937 ATP + 937 GTP + 19 L-Tyrosyl-tRNA(Tyr) + 26 L-Alanyl-tRNA(Ala) + 11 L-Arginyl-tRNA(Arg) + 17 L-Asparaginyl-tRNA(Asn) + 8 L-Cysteinyl-tRNA(Cys) + 8 L-Glutaminyl-tRNA(Gln) + 30 Glycyl-tRNA(Gly) + 9 L-Histidyl-tRNA(His) + 44 L-Isoleucyl-tRNA(Ile) + 72 L-Leucyl-tRNA(Leu) + 21 L-Lysine-tRNA (Lys) + 14 L-Methionyl-tRNA (Met) + 41 L-Phenylalanyl-tRNA(Phe) + 25 L-Prolyl-tRNA(Pro) + 35 L-Seryl-tRNA(Ser) + 17 L-Threonyl-tRNA(Thr) + 3 L-Tryptophanyl-tRNA(Trp) + 33 L-Valyl-tRNA(Val) + 18 L-Aspartyl-tRNA(Asp) + 17 L-Glutamyl-tRNA(Glu) => 1874 H+ + 1874 Phosphate + 937 ADP + 937 GDP + 19 tRNA(Tyr) + 26 tRNA(Ala) + 11 tRNA(Arg) + 17 tRNA(Asn) + 8 tRNA(Cys) + 8 tRNA(Gln) + 30 tRNA(Gly) + 9 tRNA(His) + 44 tRNA(Ile) + 72 tRNA(Leu) + 21 tRNA(Lys) + 14 tRNA(Met) + 41 tRNA(Phe) + 25 tRNA(Pro) + 35 tRNA(Ser) + 17 tRNA(Thr) + 3 tRNA(Trp) + 33 tRNA(Val) + 18 tRNA(Asp) + 17 tRNA (Glu) + PAS_chr2-1_0727_peptide  (cytoplasm)

15603. r_PAS_chr2-1_0736_peptide_translation
   1394 H2O + 697 ATP + 697 GTP + 8 L-Tyrosyl-tRNA(Tyr) + 21 L-Alanyl-tRNA(Ala) + 27 L-Arginyl-tRNA(Arg) + 17 L-Asparaginyl-tRNA(Asn) + 6 L-Cysteinyl-tRNA(Cys) + 11 L-Glutaminyl-tRNA(Gln) + 22 Glycyl-tRNA(Gly) + 9 L-Histidyl-tRNA(His) + 30 L-Isoleucyl-tRNA(Ile) + 32 L-Leucyl-tRNA(Leu) + 21 L-Lysine-tRNA (Lys) + 8 L-Methionyl-tRNA (Met) + 8 L-Phenylalanyl-tRNA(Phe) + 18 L-Prolyl-tRNA(Pro) + 21 L-Seryl-tRNA(Ser) + 17 L-Threonyl-tRNA(Thr) + 2 L-Tryptophanyl-tRNA(Trp) + 15 L-Valyl-tRNA(Val) + 25 L-Aspartyl-tRNA(Asp) + 30 L-Glutamyl-tRNA(Glu) => 1394 H+ + 1394 Phosphate + 697 ADP + 697 GDP + 8 tRNA(Tyr) + 21 tRNA(Ala) + 27 tRNA(Arg) + 17 tRNA(Asn) + 6 tRNA(Cys) + 11 tRNA(Gln) + 22 tRNA(Gly) + 9 tRNA(His) + 30 tRNA(Ile) + 32 tRNA(Leu) + 21 tRNA(Lys) + 8 tRNA(Met) + 8 tRNA(Phe) + 18 tRNA(Pro) + 21 tRNA(Ser) + 17 tRNA(Thr) + 2 tRNA(Trp) + 15 tRNA(Val) + 25 tRNA(Asp) + 30 tRNA (Glu) + PAS_chr2-1_0736_peptide  (cytoplasm)

15604. r_PAS_chr2-1_0739_peptide_translation
   4122 H2O + 2061 ATP + 2061 GTP + 35 L-Tyrosyl-tRNA(Tyr) + 48 L-Alanyl-tRNA(Ala) + 45 L-Arginyl-tRNA(Arg) + 68 L-Asparaginyl-tRNA(Asn) + 13 L-Cysteinyl-tRNA(Cys) + 37 L-Glutaminyl-tRNA(Gln) + 41 Glycyl-tRNA(Gly) + 25 L-Histidyl-tRNA(His) + 68 L-Isoleucyl-tRNA(Ile) + 98 L-Leucyl-tRNA(Leu) + 60 L-Lysine-tRNA (Lys) + 17 L-Methionyl-tRNA (Met) + 50 L-Phenylalanyl-tRNA(Phe) + 42 L-Prolyl-tRNA(Pro) + 119 L-Seryl-tRNA(Ser) + 52 L-Threonyl-tRNA(Thr) + 13 L-Tryptophanyl-tRNA(Trp) + 72 L-Valyl-tRNA(Val) + 62 L-Aspartyl-tRNA(Asp) + 65 L-Glutamyl-tRNA(Glu) => 4122 H+ + 4122 Phosphate + 2061 ADP + 2061 GDP + 35 tRNA(Tyr) + 48 tRNA(Ala) + 45 tRNA(Arg) + 68 tRNA(Asn) + 13 tRNA(Cys) + 37 tRNA(Gln) + 41 tRNA(Gly) + 25 tRNA(His) + 68 tRNA(Ile) + 98 tRNA(Leu) + 60 tRNA(Lys) + 17 tRNA(Met) + 50 tRNA(Phe) + 42 tRNA(Pro) + 119 tRNA(Ser) + 52 tRNA(Thr) + 13 tRNA(Trp) + 72 tRNA(Val) + 62 tRNA(Asp) + 65 tRNA (Glu) + PAS_chr2-1_0739_peptide  (cytoplasm)

15605. r_PAS_chr2-1_0749_peptide_translation
   1354 H2O + 677 ATP + 677 GTP + 7 L-Tyrosyl-tRNA(Tyr) + 21 L-Alanyl-tRNA(Ala) + 18 L-Arginyl-tRNA(Arg) + 12 L-Asparaginyl-tRNA(Asn) + 2 L-Cysteinyl-tRNA(Cys) + 14 L-Glutaminyl-tRNA(Gln) + 28 Glycyl-tRNA(Gly) + 14 L-Histidyl-tRNA(His) + 23 L-Isoleucyl-tRNA(Ile) + 16 L-Leucyl-tRNA(Leu) + 22 L-Lysine-tRNA (Lys) + 4 L-Methionyl-tRNA (Met) + 18 L-Phenylalanyl-tRNA(Phe) + 13 L-Prolyl-tRNA(Pro) + 16 L-Seryl-tRNA(Ser) + 23 L-Threonyl-tRNA(Thr) + 7 L-Tryptophanyl-tRNA(Trp) + 32 L-Valyl-tRNA(Val) + 28 L-Aspartyl-tRNA(Asp) + 20 L-Glutamyl-tRNA(Glu) => 1354 H+ + 1354 Phosphate + 677 ADP + 677 GDP + 7 tRNA(Tyr) + 21 tRNA(Ala) + 18 tRNA(Arg) + 12 tRNA(Asn) + 2 tRNA(Cys) + 14 tRNA(Gln) + 28 tRNA(Gly) + 14 tRNA(His) + 23 tRNA(Ile) + 16 tRNA(Leu) + 22 tRNA(Lys) + 4 tRNA(Met) + 18 tRNA(Phe) + 13 tRNA(Pro) + 16 tRNA(Ser) + 23 tRNA(Thr) + 7 tRNA(Trp) + 32 tRNA(Val) + 28 tRNA(Asp) + 20 tRNA (Glu) + PAS_chr2-1_0749_peptide  (cytoplasm)

15606. r_PAS_chr2-1_0751_peptide_translation
   262 H2O + 131 ATP + 131 GTP + 4 L-Tyrosyl-tRNA(Tyr) + 7 L-Alanyl-tRNA(Ala) + 4 L-Arginyl-tRNA(Arg) + 5 L-Asparaginyl-tRNA(Asn) + 4 Glycyl-tRNA(Gly) + L-Histidyl-tRNA(His) + 6 L-Isoleucyl-tRNA(Ile) + 3 L-Leucyl-tRNA(Leu) + 4 L-Lysine-tRNA (Lys) + 3 L-Methionyl-tRNA (Met) + 4 L-Phenylalanyl-tRNA(Phe) + 5 L-Prolyl-tRNA(Pro) + 2 L-Seryl-tRNA(Ser) + 3 L-Threonyl-tRNA(Thr) + L-Tryptophanyl-tRNA(Trp) + 4 L-Valyl-tRNA(Val) + 3 L-Aspartyl-tRNA(Asp) + 2 L-Glutamyl-tRNA(Glu) => 262 H+ + 262 Phosphate + 131 ADP + 131 GDP + 4 tRNA(Tyr) + 7 tRNA(Ala) + 4 tRNA(Arg) + 5 tRNA(Asn) + 4 tRNA(Gly) + tRNA(His) + 6 tRNA(Ile) + 3 tRNA(Leu) + 4 tRNA(Lys) + 3 tRNA(Met) + 4 tRNA(Phe) + 5 tRNA(Pro) + 2 tRNA(Ser) + 3 tRNA(Thr) + tRNA(Trp) + 4 tRNA(Val) + 3 tRNA(Asp) + 2 tRNA (Glu) + PAS_chr2-1_0751_peptide  (cytoplasm)

15607. r_PAS_chr2-1_0752_peptide_translation
   2362 H2O + 1181 ATP + 1181 GTP + 27 L-Tyrosyl-tRNA(Tyr) + 33 L-Alanyl-tRNA(Ala) + 32 L-Arginyl-tRNA(Arg) + 30 L-Asparaginyl-tRNA(Asn) + 10 L-Cysteinyl-tRNA(Cys) + 17 L-Glutaminyl-tRNA(Gln) + 36 Glycyl-tRNA(Gly) + 13 L-Histidyl-tRNA(His) + 38 L-Isoleucyl-tRNA(Ile) + 62 L-Leucyl-tRNA(Leu) + 35 L-Lysine-tRNA (Lys) + 9 L-Methionyl-tRNA (Met) + 27 L-Phenylalanyl-tRNA(Phe) + 22 L-Prolyl-tRNA(Pro) + 63 L-Seryl-tRNA(Ser) + 22 L-Threonyl-tRNA(Thr) + 5 L-Tryptophanyl-tRNA(Trp) + 32 L-Valyl-tRNA(Val) + 29 L-Aspartyl-tRNA(Asp) + 48 L-Glutamyl-tRNA(Glu) => 2362 H+ + 2362 Phosphate + 1181 ADP + 1181 GDP + 27 tRNA(Tyr) + 33 tRNA(Ala) + 32 tRNA(Arg) + 30 tRNA(Asn) + 10 tRNA(Cys) + 17 tRNA(Gln) + 36 tRNA(Gly) + 13 tRNA(His) + 38 tRNA(Ile) + 62 tRNA(Leu) + 35 tRNA(Lys) + 9 tRNA(Met) + 27 tRNA(Phe) + 22 tRNA(Pro) + 63 tRNA(Ser) + 22 tRNA(Thr) + 5 tRNA(Trp) + 32 tRNA(Val) + 29 tRNA(Asp) + 48 tRNA (Glu) + PAS_chr2-1_0752_peptide  (cytoplasm)

15608. r_PAS_chr2-1_0753_peptide_translation
   2142 H2O + 1071 ATP + 1071 GTP + 30 L-Tyrosyl-tRNA(Tyr) + 24 L-Alanyl-tRNA(Ala) + 23 L-Arginyl-tRNA(Arg) + 29 L-Asparaginyl-tRNA(Asn) + 3 L-Cysteinyl-tRNA(Cys) + 16 L-Glutaminyl-tRNA(Gln) + 32 Glycyl-tRNA(Gly) + 19 L-Histidyl-tRNA(His) + 26 L-Isoleucyl-tRNA(Ile) + 50 L-Leucyl-tRNA(Leu) + 36 L-Lysine-tRNA (Lys) + 12 L-Methionyl-tRNA (Met) + 30 L-Phenylalanyl-tRNA(Phe) + 20 L-Prolyl-tRNA(Pro) + 34 L-Seryl-tRNA(Ser) + 35 L-Threonyl-tRNA(Thr) + 13 L-Tryptophanyl-tRNA(Trp) + 39 L-Valyl-tRNA(Val) + 33 L-Aspartyl-tRNA(Asp) + 31 L-Glutamyl-tRNA(Glu) => 2142 H+ + 2142 Phosphate + 1071 ADP + 1071 GDP + 30 tRNA(Tyr) + 24 tRNA(Ala) + 23 tRNA(Arg) + 29 tRNA(Asn) + 3 tRNA(Cys) + 16 tRNA(Gln) + 32 tRNA(Gly) + 19 tRNA(His) + 26 tRNA(Ile) + 50 tRNA(Leu) + 36 tRNA(Lys) + 12 tRNA(Met) + 30 tRNA(Phe) + 20 tRNA(Pro) + 34 tRNA(Ser) + 35 tRNA(Thr) + 13 tRNA(Trp) + 39 tRNA(Val) + 33 tRNA(Asp) + 31 tRNA (Glu) + PAS_chr2-1_0753_peptide  (cytoplasm)

15609. r_PAS_chr2-1_0756_peptide_translation
   5778 H2O + 2889 ATP + 2889 GTP + 59 L-Tyrosyl-tRNA(Tyr) + 87 L-Alanyl-tRNA(Ala) + 84 L-Arginyl-tRNA(Arg) + 75 L-Asparaginyl-tRNA(Asn) + 24 L-Cysteinyl-tRNA(Cys) + 44 L-Glutaminyl-tRNA(Gln) + 73 Glycyl-tRNA(Gly) + 21 L-Histidyl-tRNA(His) + 97 L-Isoleucyl-tRNA(Ile) + 137 L-Leucyl-tRNA(Leu) + 87 L-Lysine-tRNA (Lys) + 29 L-Methionyl-tRNA (Met) + 77 L-Phenylalanyl-tRNA(Phe) + 55 L-Prolyl-tRNA(Pro) + 111 L-Seryl-tRNA(Ser) + 92 L-Threonyl-tRNA(Thr) + 16 L-Tryptophanyl-tRNA(Trp) + 107 L-Valyl-tRNA(Val) + 79 L-Aspartyl-tRNA(Asp) + 90 L-Glutamyl-tRNA(Glu) => 5778 H+ + 5778 Phosphate + 2889 ADP + 2889 GDP + 59 tRNA(Tyr) + 87 tRNA(Ala) + 84 tRNA(Arg) + 75 tRNA(Asn) + 24 tRNA(Cys) + 44 tRNA(Gln) + 73 tRNA(Gly) + 21 tRNA(His) + 97 tRNA(Ile) + 137 tRNA(Leu) + 87 tRNA(Lys) + 29 tRNA(Met) + 77 tRNA(Phe) + 55 tRNA(Pro) + 111 tRNA(Ser) + 92 tRNA(Thr) + 16 tRNA(Trp) + 107 tRNA(Val) + 79 tRNA(Asp) + 90 tRNA (Glu) + PAS_chr2-1_0756_peptide  (cytoplasm)

15610. r_PAS_chr2-1_0759_peptide_translation
   1806 H2O + 903 ATP + 903 GTP + 14 L-Tyrosyl-tRNA(Tyr) + 20 L-Alanyl-tRNA(Ala) + 12 L-Arginyl-tRNA(Arg) + 20 L-Asparaginyl-tRNA(Asn) + 11 L-Cysteinyl-tRNA(Cys) + 19 L-Glutaminyl-tRNA(Gln) + 18 Glycyl-tRNA(Gly) + 10 L-Histidyl-tRNA(His) + 32 L-Isoleucyl-tRNA(Ile) + 68 L-Leucyl-tRNA(Leu) + 33 L-Lysine-tRNA (Lys) + 13 L-Methionyl-tRNA (Met) + 30 L-Phenylalanyl-tRNA(Phe) + 20 L-Prolyl-tRNA(Pro) + 35 L-Seryl-tRNA(Ser) + 19 L-Threonyl-tRNA(Thr) + 7 L-Tryptophanyl-tRNA(Trp) + 29 L-Valyl-tRNA(Val) + 23 L-Aspartyl-tRNA(Asp) + 18 L-Glutamyl-tRNA(Glu) => 1806 H+ + 1806 Phosphate + 903 ADP + 903 GDP + 14 tRNA(Tyr) + 20 tRNA(Ala) + 12 tRNA(Arg) + 20 tRNA(Asn) + 11 tRNA(Cys) + 19 tRNA(Gln) + 18 tRNA(Gly) + 10 tRNA(His) + 32 tRNA(Ile) + 68 tRNA(Leu) + 33 tRNA(Lys) + 13 tRNA(Met) + 30 tRNA(Phe) + 20 tRNA(Pro) + 35 tRNA(Ser) + 19 tRNA(Thr) + 7 tRNA(Trp) + 29 tRNA(Val) + 23 tRNA(Asp) + 18 tRNA (Glu) + PAS_chr2-1_0759_peptide  (cytoplasm)

15611. r_PAS_chr2-1_0760_peptide_translation
   946 H2O + 473 ATP + 473 GTP + 7 L-Tyrosyl-tRNA(Tyr) + 15 L-Alanyl-tRNA(Ala) + 16 L-Arginyl-tRNA(Arg) + 9 L-Asparaginyl-tRNA(Asn) + 3 L-Cysteinyl-tRNA(Cys) + 11 L-Glutaminyl-tRNA(Gln) + 11 Glycyl-tRNA(Gly) + L-Histidyl-tRNA(His) + 15 L-Isoleucyl-tRNA(Ile) + 23 L-Leucyl-tRNA(Leu) + 13 L-Lysine-tRNA (Lys) + 8 L-Methionyl-tRNA (Met) + 11 L-Phenylalanyl-tRNA(Phe) + 14 L-Prolyl-tRNA(Pro) + 16 L-Seryl-tRNA(Ser) + 13 L-Threonyl-tRNA(Thr) + 2 L-Tryptophanyl-tRNA(Trp) + 15 L-Valyl-tRNA(Val) + 11 L-Aspartyl-tRNA(Asp) + 22 L-Glutamyl-tRNA(Glu) => 946 H+ + 946 Phosphate + 473 ADP + 473 GDP + 7 tRNA(Tyr) + 15 tRNA(Ala) + 16 tRNA(Arg) + 9 tRNA(Asn) + 3 tRNA(Cys) + 11 tRNA(Gln) + 11 tRNA(Gly) + tRNA(His) + 15 tRNA(Ile) + 23 tRNA(Leu) + 13 tRNA(Lys) + 8 tRNA(Met) + 11 tRNA(Phe) + 14 tRNA(Pro) + 16 tRNA(Ser) + 13 tRNA(Thr) + 2 tRNA(Trp) + 15 tRNA(Val) + 11 tRNA(Asp) + 22 tRNA (Glu) + PAS_chr2-1_0760_peptide  (cytoplasm)

15612. r_PAS_chr2-1_0763_peptide_translation
   1182 H2O + 591 ATP + 591 GTP + 12 L-Tyrosyl-tRNA(Tyr) + 16 L-Alanyl-tRNA(Ala) + 16 L-Arginyl-tRNA(Arg) + 13 L-Asparaginyl-tRNA(Asn) + 2 L-Cysteinyl-tRNA(Cys) + 11 L-Glutaminyl-tRNA(Gln) + 27 Glycyl-tRNA(Gly) + 7 L-Histidyl-tRNA(His) + 15 L-Isoleucyl-tRNA(Ile) + 29 L-Leucyl-tRNA(Leu) + 16 L-Lysine-tRNA (Lys) + 12 L-Methionyl-tRNA (Met) + 16 L-Phenylalanyl-tRNA(Phe) + 8 L-Prolyl-tRNA(Pro) + 19 L-Seryl-tRNA(Ser) + 20 L-Threonyl-tRNA(Thr) + L-Tryptophanyl-tRNA(Trp) + 22 L-Valyl-tRNA(Val) + 20 L-Aspartyl-tRNA(Asp) + 13 L-Glutamyl-tRNA(Glu) => 1182 H+ + 1182 Phosphate + 591 ADP + 591 GDP + 12 tRNA(Tyr) + 16 tRNA(Ala) + 16 tRNA(Arg) + 13 tRNA(Asn) + 2 tRNA(Cys) + 11 tRNA(Gln) + 27 tRNA(Gly) + 7 tRNA(His) + 15 tRNA(Ile) + 29 tRNA(Leu) + 16 tRNA(Lys) + 12 tRNA(Met) + 16 tRNA(Phe) + 8 tRNA(Pro) + 19 tRNA(Ser) + 20 tRNA(Thr) + tRNA(Trp) + 22 tRNA(Val) + 20 tRNA(Asp) + 13 tRNA (Glu) + PAS_chr2-1_0763_peptide  (cytoplasm)

15613. r_PAS_chr2-1_0767_peptide_translation
   2678 H2O + 1339 ATP + 1339 GTP + 27 L-Tyrosyl-tRNA(Tyr) + 48 L-Alanyl-tRNA(Ala) + 33 L-Arginyl-tRNA(Arg) + 25 L-Asparaginyl-tRNA(Asn) + 4 L-Cysteinyl-tRNA(Cys) + 10 L-Glutaminyl-tRNA(Gln) + 57 Glycyl-tRNA(Gly) + 16 L-Histidyl-tRNA(His) + 43 L-Isoleucyl-tRNA(Ile) + 57 L-Leucyl-tRNA(Leu) + 39 L-Lysine-tRNA (Lys) + 5 L-Methionyl-tRNA (Met) + 25 L-Phenylalanyl-tRNA(Phe) + 40 L-Prolyl-tRNA(Pro) + 43 L-Seryl-tRNA(Ser) + 41 L-Threonyl-tRNA(Thr) + 14 L-Tryptophanyl-tRNA(Trp) + 57 L-Valyl-tRNA(Val) + 42 L-Aspartyl-tRNA(Asp) + 43 L-Glutamyl-tRNA(Glu) => 2678 H+ + 2678 Phosphate + 1339 ADP + 1339 GDP + 27 tRNA(Tyr) + 48 tRNA(Ala) + 33 tRNA(Arg) + 25 tRNA(Asn) + 4 tRNA(Cys) + 10 tRNA(Gln) + 57 tRNA(Gly) + 16 tRNA(His) + 43 tRNA(Ile) + 57 tRNA(Leu) + 39 tRNA(Lys) + 5 tRNA(Met) + 25 tRNA(Phe) + 40 tRNA(Pro) + 43 tRNA(Ser) + 41 tRNA(Thr) + 14 tRNA(Trp) + 57 tRNA(Val) + 42 tRNA(Asp) + 43 tRNA (Glu) + PAS_chr2-1_0767_peptide  (cytoplasm)

15614. r_PAS_chr2-1_0769_peptide_translation
   2026 H2O + 1013 ATP + 1013 GTP + 16 L-Tyrosyl-tRNA(Tyr) + 42 L-Alanyl-tRNA(Ala) + 23 L-Arginyl-tRNA(Arg) + 28 L-Asparaginyl-tRNA(Asn) + 5 L-Cysteinyl-tRNA(Cys) + 17 L-Glutaminyl-tRNA(Gln) + 35 Glycyl-tRNA(Gly) + 12 L-Histidyl-tRNA(His) + 43 L-Isoleucyl-tRNA(Ile) + 35 L-Leucyl-tRNA(Leu) + 31 L-Lysine-tRNA (Lys) + 17 L-Methionyl-tRNA (Met) + 13 L-Phenylalanyl-tRNA(Phe) + 20 L-Prolyl-tRNA(Pro) + 33 L-Seryl-tRNA(Ser) + 29 L-Threonyl-tRNA(Thr) + 3 L-Tryptophanyl-tRNA(Trp) + 44 L-Valyl-tRNA(Val) + 28 L-Aspartyl-tRNA(Asp) + 32 L-Glutamyl-tRNA(Glu) => 2026 H+ + 2026 Phosphate + 1013 ADP + 1013 GDP + 16 tRNA(Tyr) + 42 tRNA(Ala) + 23 tRNA(Arg) + 28 tRNA(Asn) + 5 tRNA(Cys) + 17 tRNA(Gln) + 35 tRNA(Gly) + 12 tRNA(His) + 43 tRNA(Ile) + 35 tRNA(Leu) + 31 tRNA(Lys) + 17 tRNA(Met) + 13 tRNA(Phe) + 20 tRNA(Pro) + 33 tRNA(Ser) + 29 tRNA(Thr) + 3 tRNA(Trp) + 44 tRNA(Val) + 28 tRNA(Asp) + 32 tRNA (Glu) + PAS_chr2-1_0769_peptide  (cytoplasm)

15615. r_PAS_chr2-1_0770_peptide_translation
   1942 H2O + 971 ATP + 971 GTP + 12 L-Tyrosyl-tRNA(Tyr) + 23 L-Alanyl-tRNA(Ala) + 28 L-Arginyl-tRNA(Arg) + 18 L-Asparaginyl-tRNA(Asn) + 7 L-Cysteinyl-tRNA(Cys) + 22 L-Glutaminyl-tRNA(Gln) + 25 Glycyl-tRNA(Gly) + 16 L-Histidyl-tRNA(His) + 42 L-Isoleucyl-tRNA(Ile) + 58 L-Leucyl-tRNA(Leu) + 22 L-Lysine-tRNA (Lys) + 13 L-Methionyl-tRNA (Met) + 17 L-Phenylalanyl-tRNA(Phe) + 22 L-Prolyl-tRNA(Pro) + 30 L-Seryl-tRNA(Ser) + 39 L-Threonyl-tRNA(Thr) + 3 L-Tryptophanyl-tRNA(Trp) + 32 L-Valyl-tRNA(Val) + 33 L-Aspartyl-tRNA(Asp) + 23 L-Glutamyl-tRNA(Glu) => 1942 H+ + 1942 Phosphate + 971 ADP + 971 GDP + 12 tRNA(Tyr) + 23 tRNA(Ala) + 28 tRNA(Arg) + 18 tRNA(Asn) + 7 tRNA(Cys) + 22 tRNA(Gln) + 25 tRNA(Gly) + 16 tRNA(His) + 42 tRNA(Ile) + 58 tRNA(Leu) + 22 tRNA(Lys) + 13 tRNA(Met) + 17 tRNA(Phe) + 22 tRNA(Pro) + 30 tRNA(Ser) + 39 tRNA(Thr) + 3 tRNA(Trp) + 32 tRNA(Val) + 33 tRNA(Asp) + 23 tRNA (Glu) + PAS_chr2-1_0770_peptide  (cytoplasm)

15616. r_PAS_chr2-1_0771_peptide_translation
   2394 H2O + 1197 ATP + 1197 GTP + 25 L-Tyrosyl-tRNA(Tyr) + 42 L-Alanyl-tRNA(Ala) + 29 L-Arginyl-tRNA(Arg) + 25 L-Asparaginyl-tRNA(Asn) + 6 L-Cysteinyl-tRNA(Cys) + 18 L-Glutaminyl-tRNA(Gln) + 39 Glycyl-tRNA(Gly) + 14 L-Histidyl-tRNA(His) + 43 L-Isoleucyl-tRNA(Ile) + 49 L-Leucyl-tRNA(Leu) + 36 L-Lysine-tRNA (Lys) + 15 L-Methionyl-tRNA (Met) + 29 L-Phenylalanyl-tRNA(Phe) + 26 L-Prolyl-tRNA(Pro) + 51 L-Seryl-tRNA(Ser) + 40 L-Threonyl-tRNA(Thr) + 9 L-Tryptophanyl-tRNA(Trp) + 30 L-Valyl-tRNA(Val) + 35 L-Aspartyl-tRNA(Asp) + 37 L-Glutamyl-tRNA(Glu) => 2394 H+ + 2394 Phosphate + 1197 ADP + 1197 GDP + 25 tRNA(Tyr) + 42 tRNA(Ala) + 29 tRNA(Arg) + 25 tRNA(Asn) + 6 tRNA(Cys) + 18 tRNA(Gln) + 39 tRNA(Gly) + 14 tRNA(His) + 43 tRNA(Ile) + 49 tRNA(Leu) + 36 tRNA(Lys) + 15 tRNA(Met) + 29 tRNA(Phe) + 26 tRNA(Pro) + 51 tRNA(Ser) + 40 tRNA(Thr) + 9 tRNA(Trp) + 30 tRNA(Val) + 35 tRNA(Asp) + 37 tRNA (Glu) + PAS_chr2-1_0771_peptide  (cytoplasm)

15617. r_PAS_chr2-1_0775_peptide_translation
   1438 H2O + 719 ATP + 719 GTP + 19 L-Tyrosyl-tRNA(Tyr) + 18 L-Alanyl-tRNA(Ala) + 17 L-Arginyl-tRNA(Arg) + 23 L-Asparaginyl-tRNA(Asn) + 5 L-Cysteinyl-tRNA(Cys) + 12 L-Glutaminyl-tRNA(Gln) + 19 Glycyl-tRNA(Gly) + 10 L-Histidyl-tRNA(His) + 25 L-Isoleucyl-tRNA(Ile) + 45 L-Leucyl-tRNA(Leu) + 23 L-Lysine-tRNA (Lys) + 7 L-Methionyl-tRNA (Met) + 16 L-Phenylalanyl-tRNA(Phe) + 13 L-Prolyl-tRNA(Pro) + 29 L-Seryl-tRNA(Ser) + 13 L-Threonyl-tRNA(Thr) + 3 L-Tryptophanyl-tRNA(Trp) + 21 L-Valyl-tRNA(Val) + 24 L-Aspartyl-tRNA(Asp) + 17 L-Glutamyl-tRNA(Glu) => 1438 H+ + 1438 Phosphate + 719 ADP + 719 GDP + 19 tRNA(Tyr) + 18 tRNA(Ala) + 17 tRNA(Arg) + 23 tRNA(Asn) + 5 tRNA(Cys) + 12 tRNA(Gln) + 19 tRNA(Gly) + 10 tRNA(His) + 25 tRNA(Ile) + 45 tRNA(Leu) + 23 tRNA(Lys) + 7 tRNA(Met) + 16 tRNA(Phe) + 13 tRNA(Pro) + 29 tRNA(Ser) + 13 tRNA(Thr) + 3 tRNA(Trp) + 21 tRNA(Val) + 24 tRNA(Asp) + 17 tRNA (Glu) + PAS_chr2-1_0775_peptide  (cytoplasm)

15618. r_PAS_chr2-1_0776_peptide_translation
   3614 H2O + 1807 ATP + 1807 GTP + 27 L-Tyrosyl-tRNA(Tyr) + 71 L-Alanyl-tRNA(Ala) + 29 L-Arginyl-tRNA(Arg) + 54 L-Asparaginyl-tRNA(Asn) + 5 L-Cysteinyl-tRNA(Cys) + 30 L-Glutaminyl-tRNA(Gln) + 77 Glycyl-tRNA(Gly) + 16 L-Histidyl-tRNA(His) + 55 L-Isoleucyl-tRNA(Ile) + 76 L-Leucyl-tRNA(Leu) + 70 L-Lysine-tRNA (Lys) + 15 L-Methionyl-tRNA (Met) + 48 L-Phenylalanyl-tRNA(Phe) + 36 L-Prolyl-tRNA(Pro) + 70 L-Seryl-tRNA(Ser) + 40 L-Threonyl-tRNA(Thr) + 10 L-Tryptophanyl-tRNA(Trp) + 73 L-Valyl-tRNA(Val) + 45 L-Aspartyl-tRNA(Asp) + 56 L-Glutamyl-tRNA(Glu) => 3614 H+ + 3614 Phosphate + 1807 ADP + 1807 GDP + 27 tRNA(Tyr) + 71 tRNA(Ala) + 29 tRNA(Arg) + 54 tRNA(Asn) + 5 tRNA(Cys) + 30 tRNA(Gln) + 77 tRNA(Gly) + 16 tRNA(His) + 55 tRNA(Ile) + 76 tRNA(Leu) + 70 tRNA(Lys) + 15 tRNA(Met) + 48 tRNA(Phe) + 36 tRNA(Pro) + 70 tRNA(Ser) + 40 tRNA(Thr) + 10 tRNA(Trp) + 73 tRNA(Val) + 45 tRNA(Asp) + 56 tRNA (Glu) + PAS_chr2-1_0776_peptide  (cytoplasm)

15619. r_PAS_chr2-1_0777_peptide_translation
   1438 H2O + 719 ATP + 719 GTP + 18 L-Tyrosyl-tRNA(Tyr) + 13 L-Alanyl-tRNA(Ala) + 24 L-Arginyl-tRNA(Arg) + 24 L-Asparaginyl-tRNA(Asn) + 11 L-Cysteinyl-tRNA(Cys) + 13 L-Glutaminyl-tRNA(Gln) + 23 Glycyl-tRNA(Gly) + 11 L-Histidyl-tRNA(His) + 28 L-Isoleucyl-tRNA(Ile) + 30 L-Leucyl-tRNA(Leu) + 26 L-Lysine-tRNA (Lys) + 7 L-Methionyl-tRNA (Met) + 9 L-Phenylalanyl-tRNA(Phe) + 17 L-Prolyl-tRNA(Pro) + 21 L-Seryl-tRNA(Ser) + 24 L-Threonyl-tRNA(Thr) + 4 L-Tryptophanyl-tRNA(Trp) + 20 L-Valyl-tRNA(Val) + 13 L-Aspartyl-tRNA(Asp) + 23 L-Glutamyl-tRNA(Glu) => 1438 H+ + 1438 Phosphate + 719 ADP + 719 GDP + 18 tRNA(Tyr) + 13 tRNA(Ala) + 24 tRNA(Arg) + 24 tRNA(Asn) + 11 tRNA(Cys) + 13 tRNA(Gln) + 23 tRNA(Gly) + 11 tRNA(His) + 28 tRNA(Ile) + 30 tRNA(Leu) + 26 tRNA(Lys) + 7 tRNA(Met) + 9 tRNA(Phe) + 17 tRNA(Pro) + 21 tRNA(Ser) + 24 tRNA(Thr) + 4 tRNA(Trp) + 20 tRNA(Val) + 13 tRNA(Asp) + 23 tRNA (Glu) + PAS_chr2-1_0777_peptide  (cytoplasm)

15620. r_PAS_chr2-1_0778_peptide_translation
   3610 H2O + 1805 ATP + 1805 GTP + 46 L-Tyrosyl-tRNA(Tyr) + 35 L-Alanyl-tRNA(Ala) + 39 L-Arginyl-tRNA(Arg) + 45 L-Asparaginyl-tRNA(Asn) + 8 L-Cysteinyl-tRNA(Cys) + 26 L-Glutaminyl-tRNA(Gln) + 51 Glycyl-tRNA(Gly) + 28 L-Histidyl-tRNA(His) + 60 L-Isoleucyl-tRNA(Ile) + 81 L-Leucyl-tRNA(Leu) + 49 L-Lysine-tRNA (Lys) + 17 L-Methionyl-tRNA (Met) + 51 L-Phenylalanyl-tRNA(Phe) + 44 L-Prolyl-tRNA(Pro) + 83 L-Seryl-tRNA(Ser) + 53 L-Threonyl-tRNA(Thr) + 21 L-Tryptophanyl-tRNA(Trp) + 49 L-Valyl-tRNA(Val) + 60 L-Aspartyl-tRNA(Asp) + 56 L-Glutamyl-tRNA(Glu) => 3610 H+ + 3610 Phosphate + 1805 ADP + 1805 GDP + 46 tRNA(Tyr) + 35 tRNA(Ala) + 39 tRNA(Arg) + 45 tRNA(Asn) + 8 tRNA(Cys) + 26 tRNA(Gln) + 51 tRNA(Gly) + 28 tRNA(His) + 60 tRNA(Ile) + 81 tRNA(Leu) + 49 tRNA(Lys) + 17 tRNA(Met) + 51 tRNA(Phe) + 44 tRNA(Pro) + 83 tRNA(Ser) + 53 tRNA(Thr) + 21 tRNA(Trp) + 49 tRNA(Val) + 60 tRNA(Asp) + 56 tRNA (Glu) + PAS_chr2-1_0778_peptide  (cytoplasm)

15621. r_PAS_chr2-1_0785_peptide_translation
   2810 H2O + 1405 ATP + 1405 GTP + 29 L-Tyrosyl-tRNA(Tyr) + 50 L-Alanyl-tRNA(Ala) + 25 L-Arginyl-tRNA(Arg) + 31 L-Asparaginyl-tRNA(Asn) + 9 L-Cysteinyl-tRNA(Cys) + 28 L-Glutaminyl-tRNA(Gln) + 47 Glycyl-tRNA(Gly) + 14 L-Histidyl-tRNA(His) + 53 L-Isoleucyl-tRNA(Ile) + 66 L-Leucyl-tRNA(Leu) + 61 L-Lysine-tRNA (Lys) + 9 L-Methionyl-tRNA (Met) + 22 L-Phenylalanyl-tRNA(Phe) + 22 L-Prolyl-tRNA(Pro) + 43 L-Seryl-tRNA(Ser) + 45 L-Threonyl-tRNA(Thr) + 10 L-Tryptophanyl-tRNA(Trp) + 56 L-Valyl-tRNA(Val) + 38 L-Aspartyl-tRNA(Asp) + 44 L-Glutamyl-tRNA(Glu) => 2810 H+ + 2810 Phosphate + 1405 ADP + 1405 GDP + 29 tRNA(Tyr) + 50 tRNA(Ala) + 25 tRNA(Arg) + 31 tRNA(Asn) + 9 tRNA(Cys) + 28 tRNA(Gln) + 47 tRNA(Gly) + 14 tRNA(His) + 53 tRNA(Ile) + 66 tRNA(Leu) + 61 tRNA(Lys) + 9 tRNA(Met) + 22 tRNA(Phe) + 22 tRNA(Pro) + 43 tRNA(Ser) + 45 tRNA(Thr) + 10 tRNA(Trp) + 56 tRNA(Val) + 38 tRNA(Asp) + 44 tRNA (Glu) + PAS_chr2-1_0785_peptide  (cytoplasm)

15622. r_PAS_chr2-1_0786_peptide_translation
   1554 H2O + 777 ATP + 777 GTP + 21 L-Tyrosyl-tRNA(Tyr) + 17 L-Alanyl-tRNA(Ala) + 24 L-Arginyl-tRNA(Arg) + 17 L-Asparaginyl-tRNA(Asn) + 10 L-Cysteinyl-tRNA(Cys) + 8 L-Glutaminyl-tRNA(Gln) + 27 Glycyl-tRNA(Gly) + 15 L-Histidyl-tRNA(His) + 18 L-Isoleucyl-tRNA(Ile) + 40 L-Leucyl-tRNA(Leu) + 16 L-Lysine-tRNA (Lys) + 10 L-Methionyl-tRNA (Met) + 21 L-Phenylalanyl-tRNA(Phe) + 23 L-Prolyl-tRNA(Pro) + 38 L-Seryl-tRNA(Ser) + 13 L-Threonyl-tRNA(Thr) + 8 L-Tryptophanyl-tRNA(Trp) + 24 L-Valyl-tRNA(Val) + 22 L-Aspartyl-tRNA(Asp) + 16 L-Glutamyl-tRNA(Glu) => 1554 H+ + 1554 Phosphate + 777 ADP + 777 GDP + 21 tRNA(Tyr) + 17 tRNA(Ala) + 24 tRNA(Arg) + 17 tRNA(Asn) + 10 tRNA(Cys) + 8 tRNA(Gln) + 27 tRNA(Gly) + 15 tRNA(His) + 18 tRNA(Ile) + 40 tRNA(Leu) + 16 tRNA(Lys) + 10 tRNA(Met) + 21 tRNA(Phe) + 23 tRNA(Pro) + 38 tRNA(Ser) + 13 tRNA(Thr) + 8 tRNA(Trp) + 24 tRNA(Val) + 22 tRNA(Asp) + 16 tRNA (Glu) + PAS_chr2-1_0786_peptide  (cytoplasm)